# Cardiolipin Biosynthesis CL(10:0/12:0/20:1(13Z)/28:0) (SMP0003140, PW003938)

Organism: Saccharomyces cerevisiae
Category: Metabolite Pathway / Metabolic

## Summary
The biosynthesis of cardiolipin (CL) begins in the endoplasmic reticulum. Glycerone phosphate interacts with an NADPH resulting in the release of NADP and glycerol 3-phosphate. Glycerol 3-phosphate reacts with glycerol-3-phosphate O-acyltransferase resulting in the release of 1-acyl-sn-glycerol 3-phosphate (lysophosphatidic acid or LysoPA). The resulting compound reacts with an acyl-CoA via lysophosphatidate acyltransferase, resulting in the release of a phosphatidic acid (PA or 1,2-diacyl-sn-glycerol 3-phosphate). Phosphatidic acid is transported to the mitochondrial outer membrane. Once in, it gets transported into the mitochondrial inner membrane. The phosphatidic acid reacts with cytidine triphosphate through a phosphatidate cytidyltransferase resulting in the release of a CDP-diacylglycerol (CDP-DG). The resulting compound reacts with a glycerol 3-phosphate through a CDP-diacylglycerol-glycerol-3-phosphate 3-phosphatidyltransferase resulting in the release of cytidine monophosphate and phosphatidylglycerophosphate (PGP). PGP reacts with phosphatidylglycerophosphatase GEP4 resulting in the release of phosphatidylglycerol (PG). PG reacts with a CDP-DG through a cardiolipin synthase resulting in the release of CL and cytidine monophosphate. Cardiolipin remodelling begins with the removal of an acyl chain to form 1-monolysocardiolipin (1-MLCL) via the lipase Cld1p. This is followed by the enzyme Taz1p transferring an acyl chain from a phospholipid (e.g. phosphatidylcholine) to reform cardiolipin.

## Proteins
Glycerol-3-phosphate O-acyltransferase 2 (GPT2, P36148); Glycerol-3-phosphate O-acyltransferase 1 (SCT1, P32784); acyl-CoA:lyso-phospholipid acyltransferase (ALE1, Q08548); Probable 1-acyl-sn-glycerol-3-phosphate acyltransferase (SLC1, P33333); Lipase 4 (TGL4, P36165); Lysophosphatidic acid:oleoyl-CoA acyltransferase 1 (LOA1, Q06508); Lipase 5 (TGL5, Q12043); CDP-diacylglycerol--glycerol-3-phosphate 3-phosphatidyltransferase (PGS1, P25578); Phosphatidate cytidylyltransferase, mitochondrial (TAM41, P53230); Phosphatidylglycerophosphatase GEP4, mitochondrial (GEP4, P38812); Protein UPS1, mitochondrial (UPS1, Q05776); Mitochondrial distribution and morphology protein 34 (MDM34, P53083); Phosphatidate cytidylyltransferase (CDS1, P38221); Mitochondrial distribution and morphology protein 35 (MDM35, O60200); Maintenance of mitochondrial morphology protein 1 (MMM1, P41800); Mitochondrial distribution and morphology protein 10 (MDM10, P18409); Mitochondrial distribution and morphology protein 12 (MDM12, Q92328); Cardiolipin synthase (CMP-forming) (CRD1, Q07560); lipase Cldp1 (CENPK1137D_3078, N1P9W4); transacylase Taz1p (CENPK1137D_1833, N1NWI7)

## Metabolites
(2E)-Hexadecenoyl-CoA; 1-MLCL(0:0/10:0/12:0/20:1(13Z)); 1-palmitoylglycerol 3-phosphate; 2-MLCL(16:0/16:0/16:0/0:0); CDP-DG(10:0/12:0); CDP-DG(20:1(13Z)/28:0); CL(10:0/12:0/20:1(13Z)/28:0); Coenzyme A; Cytidine monophosphate; Cytidine triphosphate; Glycerol 3-phosphate; Glycerone phosphate; Hydrogen Ion; NADP; NADPH; PA(10:0/12:0); PG(16:0/16:0); PGP(16:0/16:0); Palmityl-CoA; Phosphate; Pyrophosphate; Water

## Steps
1. Hydrogen Ion + Glycerone phosphate + NADPH => NADP + Glycerol 3-phosphate
2. (2E)-Hexadecenoyl-CoA + Glycerol 3-phosphate => Coenzyme A + 1-palmitoylglycerol 3-phosphate; enzyme: Glycerol-3-phosphate O-acyltransferase (GPT2, SCT1)
3. Palmityl-CoA + 1-palmitoylglycerol 3-phosphate => Coenzyme A + PA(10:0/12:0); enzyme: oleoyl-CoA: lysophosphatidate acyltransferase (LOA1, ALE1, TGL4, SLC1, TGL5)
4. Transport: PA(10:0/12:0) [Endoplasmic Reticulum] => PA(10:0/12:0) [Mitochondrial Outer Membrane]; transporter: ERMES COMPLEX (MMM1, MDM12, MDM10, MDM34)
5. Transport: PA(10:0/12:0) [Mitochondrial Outer Membrane] => PA(10:0/12:0) [Inner Membrane]; transporter: Ups1/Mdm35p heterodimer (UPS1, MDM35)
6. PA(10:0/12:0) + Cytidine triphosphate + Hydrogen Ion => CDP-DG(10:0/12:0) + Pyrophosphate; enzyme: Phosphatidate cytidylyltransferase (CDS1, TAM41); EC 2.7.7.41
7. CDP-DG(10:0/12:0) + Glycerol 3-phosphate => Cytidine monophosphate + PGP(16:0/16:0) + Hydrogen Ion; enzyme: CDP-diacylglycerol--glycerol-3-phosphate 3-phosphatidyltransferase (PGS1); EC 2.7.8.5
8. Water + PGP(16:0/16:0) => PG(16:0/16:0) + Phosphate; enzyme: Phosphatidylglycerophosphatase GEP4, mitochondrial (GEP4); EC 3.1.3.27
9. PG(16:0/16:0) + CDP-DG(20:1(13Z)/28:0) => Cytidine monophosphate + Hydrogen Ion + CL(10:0/12:0/20:1(13Z)/28:0); enzyme: Cardiolipin synthase (CMP-forming) (CRD1); EC 2.7.8.41
10. CL(10:0/12:0/20:1(13Z)/28:0) => CL(10:0/12:0/20:1(13Z)/28:0) (the change is not specified)
11. CL(10:0/12:0/20:1(13Z)/28:0) => 1-MLCL(0:0/10:0/12:0/20:1(13Z)); enzyme: lipase Cldp1 (CENPK1137D_3078)
12. 1-MLCL(0:0/10:0/12:0/20:1(13Z)) => 2-MLCL(16:0/16:0/16:0/0:0)
13. 2-MLCL(16:0/16:0/16:0/0:0) => 2-MLCL(16:0/16:0/16:0/0:0) (the change is not specified)
14. 2-MLCL(16:0/16:0/16:0/0:0) => CL(10:0/12:0/20:1(13Z)/28:0); enzyme: transacylase Taz1p (CENPK1137D_1833)

## References
PMID 8196651, PMID 7961476, PMID 15210723, PMID 7476212, PMID 8789261, PMID 9169874, PMID 11544256, PMID 8196765, PMID 24374639, PMID 7608137, PMID 1332308, PMID 8972579, PMID 8203164